One subsystem of Generated by homology with MetaCyc database (JunGeng/Microbiota-D3), a genome-scale metabolic model of Phocaeicola plebeius DSM 17135: 3 reactions and 3 genes.

1. arginosuccinate synthetase;argininosuccinate synthase, EC 6.3.4.5
   ATP + L-aspartate + L-citrulline -> AMP + L-arginino-succinate + diphosphate + H+  (system)
   Genes: BACPLE_RS17430
   Rhea 10932; KEGG R01954

2. argininosuccinate lyase;argininosuccinase, EC 4.3.2.1
   L-arginino-succinate <-> L-arginine + fumarate  (system)
   Genes: argH
   Rhea 24023; KEGG R01086

3. carbamoyl phosphate synthase;carbamoyl-phosphate synthetase;carbamoyl phosphate synthetase;glutamine-dependent carbamoyl-phosphate synthase;carbamoyl-phosphate synthase (glutamine-hydrolysing), EC 6.3.5.5
   2 ATP + L-glutamine + hydrogencarbonate + H2O -> 2 ADP + carbamoyl phosphate + L-glutamate + 2 H+ + phosphate  (system)
   Genes: carB or carB
   Rhea 18634; KEGG R00575

Genes: BACPLE_RS17430, argH, carB

Subsystem: L-arginine biosynthesis III (via N-acetyl-L-citrulline)